Phosphonate and phosphinate metabolism in Bordetella petrii (strain ATCC BAA-461 / DSM 12804 / CCUG 43448)
Subsystem of Path2Models BMID000000141046, a genome-scale metabolic model of Bordetella petrii (strain ATCC BAA-461 / DSM 12804 / CCUG 43448). It holds 3 reactions and 3 genes.
The model assigns no subsystems; reactions are grouped by the KEGG pathway of their KEGG reaction, so a group may be only a fragment of its pathway. Arrows are two-way because the pipeline did not curate directions.

reaction | equation | compartment | EC | gene rule | PMID
MNXR18463_i: acetyl-CoA:demethylphosphinothricin N-acetyltransferase | H(+) + CoA + N-acetyl demethylphosphinothricin ⇌ acetyl-CoA(4-) + demethyl-phosphinothricin | intracellular | 2.3.1.- | Bpet1561 or Bpet4520 | -
MNXR18460_i: 1-carboxyvinyl carboxyphosphonate phosphorylmutase | 1-carboxylatovinyl carboxylatophosphonate(3-) ⇌ carboxyphosphinopyruvate | intracellular | 2.7.8.23 | MetaCyc_GJBO_115_MONOMER | -
MNXR18461_i: carboxyphosphonopyruvate carboxy-lyase | H(+) + carboxyphosphinopyruvate ⇌ CO(2) + 3-[hydroxy(oxido)phosphoranyl]pyruvate(2-) | intracellular | 2.7.8.23 | MetaCyc_GJBO_115_MONOMER | -